Murein Biosynthesis in an organism or community that the file does not name
Subsystem of P3_G12 (Mvgnu/glyclact), a genome-scale metabolic model of an organism or community that the file does not name. It holds 12 reactions and 7 genes.
The model file names no subsystems; reactions are grouped by the subsystem or pathway that their identifiers have in BiGG, VMH, KEGG or MetaCyc, so a group may be only a fragment of its pathway.

1. N-Acetylneuraminate pyruvate-lyase, EC 2.5.1.56
   N-Acetyl-D-mannosamine + H2O + Phosphoenolpyruvate <-> N-Acetylneuraminate + Phosphate  (cytosol)

2. Murein D,D-carboxypeptidase (murein5p3p) (periplasm), EC 3.4.16.4
   H2O + Two linked disacharide pentapeptide and tripeptide murein units (uncrosslinked, middle of chain) -> D-Alanine + Two linked disacharide tetrapeptide and tripeptide murein units (uncrosslinked, middle of chain)  (periplasm)
   Genes: LHLLFIHP_00005

3. Murein L,D-carboxypeptidase (murein4p3p) (periplasm), EC 3.4.17.13
   H2O + Two linked disacharide tetrapeptide and tripeptide murein units (uncrosslinked, middle of chain) -> D-Alanine + Two linked disacharide tripeptide murein units (uncrosslinked, middle of chain)  (periplasm)

4. Murein polymerizing transglycosylase
   2 Undecaprenyl-diphospho-N-acetylmuramoyl-(N-acetylglucosamine)-L-ala-D-glu-meso-2,6-diaminopimeloyl-D-ala-D-ala [cytosol] -> 2 H+ [cytosol] + Two linked disacharide pentapeptide murein units (uncrosslinked, middle of chain) [periplasm] + 2 Undecaprenyl diphosphate [cytosol]
   Genes: LHLLFIHP_01761 or LHLLFIHP_03410 or LHLLFIHP_03415 or (LHLLFIHP_01756 and LHLLFIHP_03410) or (LHLLFIHP_03346 and LHLLFIHP_03410)

5. Murein crosslinking transpeptidase 1A:(A2pm->D-ala) (periplasm)
   Two linked disacharide pentapeptide murein units (uncrosslinked, middle of chain) -> D-Alanine + Two disacharide linked murein units, pentapeptide crosslinked tetrapeptide (A2pm->D-ala) (middle of chain)  (periplasm)
   Genes: LHLLFIHP_03347

6. Murein D,D-carboxypeptidase (murein5px4p) (periplasm), EC 3.4.16.4
   H2O + Two disacharide linked murein units, pentapeptide crosslinked tetrapeptide (A2pm->D-ala) (middle of chain) -> D-Alanine + Two disacharide linked murein units, tetrapeptide corsslinked tetrapeptide (A2pm->D-ala) (middle of chain)  (periplasm)
   Genes: LHLLFIHP_00005

7. Murein crosslinking transpeptidase 1B:(A2pm->A2pm) (periplasm)
   Two linked disacharide pentapeptide murein units (uncrosslinked, middle of chain) -> D-Alanyl-D-alanine + Two disacharide linked murein units, pentapeptide corsslinked tripeptide (A2pm->A2pm) (middle of chain)  (periplasm)
   Genes: LHLLFIHP_03347

8. Murein D,D-carboxypeptidase (murein5p5p) (periplasm), EC 3.4.16.4
   H2O + Two linked disacharide pentapeptide murein units (uncrosslinked, middle of chain) -> D-Alanine + Two linked disacharide pentapeptide and tetrapeptide murein units (uncrosslinked, middle of chain)  (periplasm)
   Genes: LHLLFIHP_00005

9. Murein D,D-carboxypeptidase (murein5p4p) (periplasm), EC 3.4.16.4
   H2O + Two linked disacharide pentapeptide and tetrapeptide murein units (uncrosslinked, middle of chain) -> D-Alanine + Two linked disacharide tetrapeptide murein units (uncrosslinked, middle of chain)  (periplasm)
   Genes: LHLLFIHP_00005

10. Murein polymerizing transglycosylase 2 (three linked units)
   Two linked disacharide pentapeptide murein units (uncrosslinked, middle of chain) [periplasm] + Undecaprenyl-diphospho-N-acetylmuramoyl-(N-acetylglucosamine)-L-ala-D-glu-meso-2,6-diaminopimeloyl-D-ala-D-ala [cytosol] -> H+ [cytosol] + Three linked disacharide pentapeptide murein units (uncrosslinked, middle of chain) [periplasm] + Undecaprenyl diphosphate [cytosol]
   Genes: LHLLFIHP_03410 or (LHLLFIHP_01756 and LHLLFIHP_03410) or (LHLLFIHP_03346 and LHLLFIHP_03410)

11. Murein crosslinking transpeptidase 1A:(A2pm->D-ala) (periplasm)
   Three linked disacharide pentapeptide murein units (uncrosslinked, middle of chain) -> 2 D-Alanine + Three disacharide linked murein units (pentapeptide crosslinked tetrapeptide (A2pm->D-ala) tetrapeptide corsslinked tetrapeptide (A2pm->D-ala)) (middle of chain)  (periplasm)
   Genes: LHLLFIHP_03347

12. Murein D,D-carboxypeptidase (murein5px4px4p) (periplasm), EC 3.4.16.4
   H2O + Three disacharide linked murein units (pentapeptide crosslinked tetrapeptide (A2pm->D-ala) tetrapeptide corsslinked tetrapeptide (A2pm->D-ala)) (middle of chain) -> D-Alanine + Three disacharide linked murein units (tetrapeptide crosslinked tetrapeptide (A2pm->D-ala) & tetrapeptide corsslinked tetrapeptide (A2pm->D-ala)) (middle of chain)  (periplasm)
   Genes: LHLLFIHP_00005